One subsystem of Path2Models BMID000000141804, a genome-scale metabolic model of Sulfurimonas autotrophica (strain ATCC BAA-671 / DSM 16294 / JCM 11897 / OK10): 22 reactions and 22 genes.
The model assigns no subsystems; reactions are grouped by the KEGG pathway of their KEGG reaction, so a group may be only a fragment of its pathway. Arrows are two-way because the pipeline did not curate directions.

- chorismate(2-) + L-glutamine zwitterion ⇌ 4-amino-4-deoxychorismate(1-) + L-glutamate in the intracellular. chorismate:L-glutamine aminotransferase (EC 2.6.1.85), encoded by Saut_1658 or MetaCyc_GH0V_1442_MONOMER.
- H(+) + pyruvate + 4-aminobenzoate ⇌ 4-amino-4-deoxychorismate(1-) in the intracellular. 4-amino-4-deoxychorismate pyruvate-lyase (EC 4.1.3.38), encoded by Saut_1774 or MetaCyc_GH0V_1146_MONOMER.
- Tetrahydrofolyl-[Glu](n) + ATP + L-glutamate ⇌ Tetrahydrofolyl-[Glu](n) + ADP + phosphate in the intracellular. Tetrahydrofolyl-[Glu](n):L-glutamate gamma-ligase (ADP-forming) (EC 6.3.2.17), encoded by Saut_0590.
- ATP + (6S)-5,6,7,8-tetrahydrofolate + L-glutamate ⇌ a tetrahydrofolate-glutamate + ADP + phosphate in the intracellular. Tetrahydrofolate:L-glutamate gamma-ligase (ADP-forming) (EC 6.3.2.17), encoded by Saut_0590.
- H(+) + dihydrofolate(2-) + ADP + phosphate ⇌ ATP + L-glutamate + 7,8-dihydropteroate in the intracellular. 7,8-dihydropteroate:L-glutamate ligase (ADP-forming) (EC 6.3.2.12, 6.3.2.17), encoded by Saut_0590 or MetaCyc_GH0V_604_MONOMER.
- 2-Amino-4-hydroxy-6-hydroxymethyl-7,8-dihydropteridine diphosphate + 4-aminobenzoate ⇌ diphosphate(3-) + 7,8-dihydropteroate in the intracellular. 2-amino-4-hydroxy-6-hydroxymethyl-7,8-dihydropteridine-diphosphate:4-aminobenzoate 2-amino-4-hydroxydihydropteridine-6-methenyltransferase (EC 2.5.1.15), encoded by Saut_1699 or MetaCyc_GH0V_1739_MONOMER.
- H2O + 7,8-dihydropteroate ⇌ 4-aminobenzoate + 2-amino-6-(hydroxymethyl)-7,8-dihydropteridin-4-ol in the intracellular. 2-amino-4-hydroxy-6-hydroxymethyl-7,8-dihydropteridine:4-aminobenzoate 2-amino-4-hydroxydihydropteridine-6-methenyltransferase (EC 2.5.1.15), encoded by Saut_1699.
- H(+) + 2-Amino-4-hydroxy-6-hydroxymethyl-7,8-dihydropteridine diphosphate + AMP ⇌ ATP + 2-amino-6-(hydroxymethyl)-7,8-dihydropteridin-4-ol in the intracellular. ATP:2-amino-4-hydroxy-6-hydroxymethyl-7,8-dihydropteridine 6'-pyrophosphotransferase (EC 2.7.6.3), encoded by Saut_0712 or MetaCyc_GH0V_731_MONOMER.
- 7,8-dihydroneopterin ⇌ glycolaldehyde + 2-amino-6-(hydroxymethyl)-7,8-dihydropteridin-4-ol in the intracellular. 2-amino-4-hydroxy-6-(D-erythro-1,2,3-trihydroxypropyl)-7,8-dihydropteridine glycolaldehyde-lyase (EC 4.1.2.25), encoded by Saut_0691 or MetaCyc_GH0V_710_MONOMER.
- H2O + GTP ⇌ diphosphate(3-) + cyclic pyranopterin monophosphate hydrate in the intracellular. GTP 8,9-lyase (cyclic pyranopterin monophosphate-forming) (EC 4.1.99.18), encoded by Saut_1923 or Saut_2090.
- cyclic pyranopterin monophosphate hydrate + 2 a sulfur acceptor ⇌ Molybdopterin in the intracellular. R09395, encoded by Saut_0206 or Saut_0207.
- H2O + 7,8-dihydroneopterin 3'-triphosphate(4-) ⇌ H(+) + diphosphate(3-) + 7,8-dihydroneopterin 3'-phosphate(2-) in the intracellular. R04638 (EC 3.6.1.-, 3.6.1.n4), no gene assigned.
- phosphate + 7,8-dihydroneopterin ⇌ 7,8-dihydroneopterin 3'-phosphate(2-) + H2O in the intracellular. R04621 (EC 3.6.1.-), no gene assigned.
- H(+) + H2O + GTP ⇌ Formamidopyrimidine nucleoside triphosphate in the intracellular. GTP 8,9-hydrolase (EC 3.5.4.16), encoded by Saut_2146.
- H2O + Formamidopyrimidine nucleoside triphosphate ⇌ 2 H(+) + formate + triaminopyrimidine triphosphate in the intracellular. formamidopyrimidine nucleoside triphosphate amidohydrolase (EC 3.5.4.16), encoded by Saut_2146.
- H(+) + triaminopyrimidine triphosphate ⇌ 2,5-Diamino-6-(5'-triphosphoryl-3',4'-trihydroxy-2'-oxopentyl)- amino-4-oxopyrimidine in the intracellular. 2,5-Diaminopyrimidine nucleoside triphosphate mutase (EC 3.5.4.16), encoded by Saut_2146.
- H(+) + H2O + 7,8-dihydroneopterin 3'-triphosphate(4-) ⇌ 2,5-Diamino-6-(5'-triphosphoryl-3',4'-trihydroxy-2'-oxopentyl)- amino-4-oxopyrimidine in the intracellular. 2-Amino-4-hydroxy-6-(erythro-1,2,3-trihydroxypropyl) dihydropteridine triphosphate hydrolase (EC 3.5.4.16), encoded by Saut_2146.
- H(+) + H2O + 7-cyano-7-deazaguanine + ADP + phosphate ⇌ NH4(+) + ATP + 7-carboxy-7-deazaguanine in the intracellular. 7-carboxy-7-carbaguanine:ammonia ligase (ADP-forming) (EC 6.3.4.20), encoded by Saut_1138.
- 3 H(+) + 7-cyano-7-deazaguanine + 2 NADPH ⇌ 7-ammoniomethyl-7-deazaguanine + 2 NADP(+) in the intracellular. 7-aminomethyl-7-carbaguanine:NADP+ oxidoreductase (EC 1.7.1.13), encoded by Saut_1395 or MetaCyc_GH0V_1430_MONOMER.
- H(+) + dihydrofolate(2-) + NADPH ⇌ NADP(+) + (6S)-5,6,7,8-tetrahydrofolate in the intracellular. 5,6,7,8-tetrahydrofolate:NADP+ oxidoreductase (EC 1.5.1.3), no gene assigned.
- H(+) + triphosphate(4-) + 6-pyruvoyl-5,6,7,8-tetrahydropterin ⇌ H(+) + 7,8-dihydroneopterin 3'-triphosphate(4-) in the intracellular. 2-amino-4-hydroxy-6-(erythro-1,2,3-trihydroxypropyl) dihydropteridine triphosphate lyase (EC 4.2.3.12), encoded by Saut_1921 or MetaCyc_GH0V_1969_MONOMER.
- H(+) + H2O + 7,8-dihydroneopterin 3'-triphosphate(4-) ⇌ 2 H(+) + 6-carboxy-5,6,7,8-tetrahydropterin + triphosphate(4-) + acetaldehyde in the intracellular. 7,8-dihydroneopterin 3'-triphosphate acetaldehyde-lyase (6-carboxy-5,6,7,8-tetrahydropterin and triphosphate-forming) (EC 4.1.2.50), encoded by Saut_1921.

Genes: Saut_1658, MetaCyc_GH0V_1442_MONOMER, Saut_1774, MetaCyc_GH0V_1146_MONOMER, Saut_0590, MetaCyc_GH0V_604_MONOMER, Saut_1699, MetaCyc_GH0V_1739_MONOMER, Saut_0712, MetaCyc_GH0V_731_MONOMER, Saut_0691, MetaCyc_GH0V_710_MONOMER, Saut_2146, Saut_1921, MetaCyc_GH0V_1969_MONOMER, Saut_1923, Saut_2090, Saut_0206, Saut_0207, Saut_1138, Saut_1395, MetaCyc_GH0V_1430_MONOMER

Subsystem: Folate biosynthesis